AGORA2 Escherichia coli PA31: Methionine and cysteine metabolism
Organism: Escherichia coli PA31
20 reactions and 22 genes.

- 5 Methyltetrahydropteroyltri L glutamate + S-Adenosyl-L-homocysteine + H+ ⇌ S-Adenosyl-L-methionine + Tetrahydropteroyltri L glutamate in the cytosol. Methyltransferase (EC 2.1.1.-), encoded by ECPA31_RS02870.
- S-Adenosyl-L-homocysteine + H2O ⇌ Adenine + S-Ribosyl-L-homocysteine in the cytosol. S-adenosylhomocysteine nucleosidase reversible (EC 3.2.2.9), encoded by ECPA31_RS23670 and ECPA31_RS23670.
- S-Ribosyl-L-homocysteine → 4,5-dihydroxy-2,3-pentanedione + L-homocysteine in the cytosol. S-ribosylhomocysteine cleavage enzyme (EC 4.4.1.21), encoded by ECPA31_RS08665.
- L-homocysteine + L-serine → L-cystathionine + H2O in the cytosol. Cystathionine Beta-Synthase (EC 4.2.1.22), encoded by 1005502.3.3129_5.peg or 1005502.3.3135_7.peg.
- L-cystathionine + H2O → L-homocysteine + Ammonium + Pyruvate in the cytosol. cystathionine b-lyase (EC 4.4.1.8), encoded by ECPA31_RS07065.
- 5-Methyltetrahydrofolate + L-homocysteine → H+ + L-methionine + 5,6,7,8-Tetrahydrofolate in the cytosol. Methionine Synthase (EC 2.1.1.13), encoded by 1005502.3.4800.peg.
- ATP + H2O + L-methionine → S-Adenosyl-L-methionine + phosphate + Diphosphate in the cytosol. Methionine Adenosyltransferase (EC 2.5.1.6), encoded by ECPA31_RS07375.
- L-Methionine Sulfoxide + Reduced thioredoxin ⇌ H2O + L-methionine + Oxidized thioredoxin in the cytosol. L-methionine-S-oxide reductase, reversible (EC 1.8.4.13, 1.8.4.14), encoded by ECPA31_RS00920.
- O-Acetyl-L-serine + Reduced thioredoxin + thiosulfate(2-) ⇌ Acetate + L-cysteine + H+ + Sulfite + Oxidized thioredoxin in the cytosol. cysteine synthase (Thiosulfate) (EC 2.5.1.47), encoded by ECPA31_RS09830.
- L-cysteine + H2O → Hydrogen sulfide + Ammonium + Pyruvate in the cytosol. Cysteine Desulfhydrase (EC 4.4.1.1), encoded by ECPA31_RS07065.
- O-Acetyl-L-serine + Hydrogen sulfide → Acetate + L-cysteine + H+ in the cytosol. cysteine synthase (EC 2.5.1.47), encoded by 1005502.3.3129_5.peg or 1005502.3.3135_7.peg.
- O-Acetyl-L-homoserine + L-cysteine → Acetate + L-cystathionine + H+ in the cytosol. O-Acetyl-L-homoserine succinate-lyase (adding cysteine) (EC 2.5.1.48), encoded by 1005502.3.4730.peg.
- L-cysteine + O-Succinyl-L-homoserine ⇌ L-cystathionine + H+ + Succinate in the cytosol. O-succinylhomoserine lyase reversible (EC 4.2.99.9), encoded by ECPA31_RS02320.
- H2O + O-Succinyl-L-homoserine ⇌ 2-Oxobutanoate + H+ + Ammonium + Succinate in the cytosol. O-succinylhomoserine lyase (elimination), reversible (EC 4.2.99.9), encoded by ECPA31_RS02320.
- 5 Methyltetrahydropteroyltri L glutamate + L-homocysteine → L-methionine + Tetrahydropteroyltri L glutamate in the cytosol. 5 methyltetrahydropteroyltriglutamate homocysteine S methyltransferase (EC 2.1.1.14), encoded by 1005502.3.4612_18.peg.
- L-homoserine + Succinyl-CoA → CoA + O-Succinyl-L-homoserine in the cytosol. homoserine O-succinyltransferase (EC 2.3.1.46), encoded by 1005502.3.4794.peg.
- Phosphoadenosine phosphosulfate + Reduced thioredoxin → 2 H+ + adenosine 3,5-bismonophosphate(4-) + Sulfite + Oxidized thioredoxin in the cytosol. RE3009C, encoded by unknown gene and ECPA31_RS08310.
- Acetyl-CoA + L-serine → O-Acetyl-L-serine + CoA in the cytosol. Serine acetyltransferase (EC 2.3.1.30), encoded by 1005502.3.2387_1.peg or 1005502.3.424_4.peg or 1005502.3.4357_1.peg.
- 2-keto-4-methylthiobutyrate + L-glutamate → 2-Oxoglutarate + L-methionine in the cytosol. 2-keto-4-methylthiobutyrate transamination (EC 2.6.1.5, 2.6.1.57), encoded by ECPA31_RS21560.
- L-serine → Ammonium + Pyruvate in the cytosol. L-Serine Ammonia-Lyase Ec:4.3.1.17, encoded by (ECPA31_RS08120 or ECPA31_RS06570 or ECPA31_RS13815) and (ECPA31_RS13815 or ECPA31_RS06570 or ECPA31_RS08120).

Genes: ECPA31_RS02870, ECPA31_RS23670, ECPA31_RS07065, 1005502.3.3129_5.peg, 1005502.3.3135_7.peg, ECPA31_RS09830, 1005502.3.4794.peg, ECPA31_RS07375, 1005502.3.4730.peg, 1005502.3.4800.peg, ECPA31_RS00920, 1005502.3.4612_18.peg, ECPA31_RS08310, ECPA31_RS08665, 1005502.3.2387_1.peg, 1005502.3.424_4.peg, 1005502.3.4357_1.peg, ECPA31_RS02320, ECPA31_RS21560, ECPA31_RS08120, ECPA31_RS06570, ECPA31_RS13815